One subsystem of Lactobacillus plantarum strain RI-507 (Tjmoutinho/Lactobacillus), a genome-scale metabolic model of Lactiplantibacillus plantarum: 43 reactions and 44 genes.
The model file names no subsystems; reactions are grouped by the subsystem or pathway that their identifiers have in BiGG, VMH, KEGG or MetaCyc, so a group may be only a fragment of its pathway.

reaction | equation | compartment | EC | gene rule | PMID
ATP:CMP phosphotransferase | ATP + CMP + H+ <-> ADP + CDP | cytosol | 2.7.4.14, 2.7.4.25 | 1590_._372_._peg_._2488 | -
2'-Deoxycytidine diphosphate:oxidized-thioredoxin 2'-oxidoreductase | CDP + trdrd -> H2O + dCDP + trdox | cytosol | 1.17.4.1 | (1590_._372_._peg_._1906 or 1590_._372_._peg_._661) and (1590_._372_._peg_._1908 or 1590_._372_._peg_._662) and (1590_._372_._peg_._1909 or 1590_._372_._peg_._2208) | -
ATP:dCDP phosphotransferase | ATP + dCDP <-> ADP + dCTP | cytosol | 2.7.4.6 | 1590_._372_._peg_._1370 | -
ATP:dCMP phosphotransferase | ATP + H+ + dCMP <-> ADP + dCDP | cytosol | 2.7.4.14, 2.7.4.25 | 1590_._372_._peg_._2488 | -
NADPH:oxidized-thioredoxin oxidoreductase | NADPH + H+ + trdox <-> NADP + trdrd | cytosol | 1.6.4.5, 1.8.1.9 | 1590_._372_._peg_._25 or 1590_._372_._peg_._2876 | -
2'-Deoxyuridine 5'-triphosphate:oxydized-thioredoxin 2'-oxidoreductase | CTP + trdrd -> H2O + dCTP + trdox | cytosol | 1.17.4.2 | 1590_._372_._peg_._1912 or 1590_._372_._peg_._220 | -
2'-Deoxyuridine 5'-triphosphate:oxydized-thioredoxin 2'-oxidoreductase | UTP + trdrd -> H2O + dUTP + trdox | cytosol | 1.17.4.2 | 1590_._372_._peg_._1912 or 1590_._372_._peg_._220 | -
ATP:dUDP phosphotransferase | ATP + dUDP <-> ADP + dUTP | cytosol | 2.7.4.6 | 1590_._372_._peg_._1370 | -
dUTP nucleotidohydrolase | H2O + dUTP -> PPi + 2 H+ + dUMP | cytosol | 3.6.1.19, 3.6.1.23 | 1590_._372_._peg_._3430 or 1590_._372_._peg_._1942 | -
ATP:deoxyuridine 5'-phosphotransferase | ATP + Deoxyuridine <-> ADP + H+ + dUMP | cytosol | 2.7.1.21 | 1590_._372_._peg_._3224 | -
ATP:dUMP phosphotransferase | ATP + H+ + dUMP <-> ADP + dUDP | cytosol | 2.7.4.4, 2.7.4.9 | 1590_._372_._peg_._3195 | -
5,10-Methylenetetrahydrofolate:dUMP C-methyltransferase | 5-10-Methylenetetrahydrofolate + dUMP -> dTMP + Dihydrofolate | cytosol | 2.1.1.45 | 1590_._372_._peg_._2477 | -
ATP:thymidine 5'-phosphotransferase | ATP + Thymidine <-> ADP + H+ + dTMP | cytosol | 2.7.1.21 | 1590_._372_._peg_._3224 | -
ATP:dTMP phosphotransferase | ATP + H+ + dTMP <-> ADP + dTDP | cytosol | 2.7.4.12, 2.7.4.13, 2.7.4.9 | 1590_._372_._peg_._670 | -
ATP:dTDP phosphotransferase | ATP + dTDP <-> ADP + TTP | cytosol | 2.7.4.6 | 1590_._372_._peg_._1370 | -
2'-Deoxyuridine 5'-diphosphate:oxidized-thioredoxin 2'-oxidoreductase | UDP + trdrd -> H2O + dUDP + trdox | cytosol | 1.17.4.1 | (1590_._372_._peg_._1906 or 1590_._372_._peg_._661) and (1590_._372_._peg_._1908 or 1590_._372_._peg_._662) and (1590_._372_._peg_._1909 or 1590_._372_._peg_._2208) | -
ATP:CDP phosphotransferase | ATP + CDP <-> ADP + CTP | cytosol | 2.7.4.6 | 1590_._372_._peg_._1370 | -
UTP:ammonia ligase(ADP-forming) | ATP + NH3 + UTP <-> ADP + Phosphate + CTP + 2 H+ | cytosol | 6.3.4.2 | 1590_._372_._peg_._730 or 1590_._372_._peg_._1167 | -
dCMP aminohydrolase | H2O + H+ + dCMP -> NH3 + dUMP | cytosol | 3.5.4.12 | 1590_._372_._peg_._848 | -
Orotidine-5'-phosphate:diphosphate phospho-alpha-D-ribosyl-transferase | PRPP + Orotate -> PPi + H+ + Orotidylic acid | cytosol | 2.4.2.10 | 1590_._372_._peg_._2189 or 1590_._372_._peg_._2168 | -
orotidine-5'-phosphate carboxy-lyase (UMP-forming) | H+ + Orotidylic acid -> CO2 + UMP | cytosol | 4.1.1.23 | 1590_._372_._peg_._2188 | -
GTP:uridine 5'-phosphotransferase | GTP + Uridine <-> GDP + H+ + UMP | cytosol | 2.7.1.48 | 1590_._372_._peg_._2861 | -
ATP:UMP phosphotransferase | ATP + H+ + UMP <-> ADP + UDP | cytosol | 2.7.4.14, 2.7.4.22, 2.7.4.4 | 1590_._372_._peg_._2013 or 1590_._372_._peg_._3195 | -
ATP:uridine 5'-phosphotransferase | ATP + Uridine <-> ADP + H+ + UMP | cytosol | 2.7.1.48 | 1590_._372_._peg_._2861 | -
ITP:uridine 5'-phosphotransferase | ITP + Uridine <-> H+ + IDP + UMP | cytosol | 2.7.1.48 | 1590_._372_._peg_._2861 | -
ITP:cytidine 5'-phosphotransferase | ITP + Cytidine <-> CMP + H+ + IDP | cytosol | 2.7.1.48 | 1590_._372_._peg_._2488 | -
(S)-Dihydroorotate amidohydrolase | H2O + S-Dihydroorotate <-> H+ + N-Carbamoyl-L-aspartate | cytosol | 3.5.2.3 | 1590_._372_._peg_._2184 | -
GTP:cytidine 5'-phosphotransferase | GTP + Cytidine <-> GDP + CMP + H+ | cytosol | 2.7.1.-, 2.7.1.48 | 1590_._372_._peg_._2861 | -
2',3'-Cyclic CMP 3'-nucleotidohydrolase | H2O + 2',3'-Cyclic CMP -> H+ + 3'-CMP | cytosol | 3.1.4.16 | 1590_._372_._peg_._1936 | -
5,6-Dihydrouracil:NAD+ oxidoreductase | NAD + Hydrouracil <-> NADH + H+ + Uracil | cytosol | 1.3.1.1 | 1590_._372_._peg_._1551 | -
uracil hydro-lyase (adding D-ribose 5-phosphate;pseudouridine-5'-phosphate-forming) | Uracil + ribose-5-phosphate -> H2O + Pseudouridine 5'-phosphate | cytosol | 3.2.-.-, 4.2.1.70 | 1590_._372_._peg_._2400 and 1590_._372_._peg_._2493 and 1590_._372_._peg_._3441 | -
UMP:diphosphate phospho-alpha-D-ribosyltransferase | Uracil + PRPP -> PPi + H+ + UMP | cytosol | 2.4.2.9 | (1590_._372_._peg_._2182 or 1590_._372_._peg_._2401) and 1590_._372_._peg_._3219 | -
Uridine:phosphate alpha-D-ribosyltransferase | Phosphate + Uridine <-> Uracil + Ribose 1-phosphate | cytosol | 2.4.2.2, 2.4.2.3 | 1590_._372_._peg_._2549 | -
2',3'-Cyclic UMP 3'-nucleotidohydrolase | H2O + 2',3'-Cyclic UMP -> H+ + 3'-UMP | cytosol | 3.1.4.16 | 1590_._372_._peg_._1936 | -
hydrogen-carbonate:L-glutamine amido-ligase (ADP-forming, carbamate-phosphorylating) | H2O + 2 ATP + L-Glutamine + H2CO3 -> 2 ADP + Phosphate + L-Glutamate + 2 H+ + Carbamoylphosphate | cytosol | 6.3.5.5 | (1590_._372_._peg_._2185 or 1590_._372_._peg_._2402 or 1590_._372_._peg_._3511) and (1590_._372_._peg_._2186 or 1590_._372_._peg_._2403 or 1590_._372_._peg_._3510) | -
Carbamoyl-phosphate:L-aspartate carbamoyltransferase | L-Aspartate + Carbamoylphosphate -> Phosphate + H+ + N-Carbamoyl-L-aspartate | cytosol | 2.1.3.2 | 1590_._372_._peg_._2183 | -
ATP:cytidine 5'-phosphotransferase | ATP + Cytidine <-> ADP + CMP + H+ | cytosol | 2.7.1.-, 2.7.1.213, 2.7.1.48 | 1590_._372_._peg_._2861 | -
Deoxycytidine aminohydrolase | H2O + H+ + Deoxycytidine -> NH3 + Deoxyuridine | cytosol | 3.5.4.14, 3.5.4.5 | 1590_._372_._peg_._3207 | -
Cytidine aminohydrolase | H2O + H+ + Cytidine -> NH3 + Uridine | cytosol | 3.5.4.5 | 1590_._372_._peg_._3207 | -
5,6-Dihydrothymine:NAD+ oxidoreductase | NAD + Dihydrothymine <-> NADH + H+ + Thymine | cytosol | 1.3.1.1 | 1590_._372_._peg_._1551 | -
ATP:UDP phosphotransferase | ATP + UDP <-> ADP + UTP | cytosol | 2.7.4.6 | 1590_._372_._peg_._1370 | -
UTP:L-glutamine amido-ligase (ADP-forming) | H2O + ATP + L-Glutamine + UTP -> ADP + Phosphate + L-Glutamate + CTP + 2 H+ | cytosol | 6.3.4.2 | 1590_._372_._peg_._730 or 1590_._372_._peg_._1167 | -
UTP:cytidine 5'-phosphotransferase | UTP + Cytidine <-> UDP + CMP + H+ | cytosol | 2.7.1.48 | 1590_._372_._peg_._2861 | -

Subsystem: Pyrimidine metabolism